1350_or_mb1_mdr_rdr_dp_mb2_lib_bz_fix (JorgeAEP/JorgeEspejel_MasterThesis): Alanine and Aspartate Metabolism
Organism: an organism or community that the file does not name
4 reactions and 7 genes.
The model file names no subsystems; reactions are grouped by the subsystem or pathway that their identifiers have in BiGG, VMH, KEGG or MetaCyc, so a group may be only a fragment of its pathway.

reaction | equation | compartment | EC | gene rule | PMID
Alanine racemase | L-Alanine ⇌ D-Alanine | cytosol | 5.1.1.1 | PHODBB_00076 or PHODBB_00412 or PHODBB_01360 | -
L-asparaginase | L-Asparagine + H2O → L-Aspartate + Ammonium | cytosol | 3.5.1.1, 3.5.1.38, 3.5.5.4 | PHODBB_02339 | -
L-aspartase | L-Aspartate → Fumarate + Ammonium | cytosol | 4.3.1.1 | PHODBB_00826 | -
Aspartate transaminase | 2-Oxoglutarate + L-Aspartate ⇌ L-Glutamate + Oxaloacetate | cytosol | 2.6.1.1 | PHODBB_00950 or PHODBB_03002 | -